A KEGG organism pathway
Organism: Geobacillus sp. C56-T3 (Prokaryotes > Bacteria > Bacilli > Geobacillus)
The steps and any description are KEGG's general ones. This genome's genes are matched to them by orthology.

Reactions:
  3-Hydroxy-3-(4-methylpent-3-en-1-yl)glutaryl-CoA => 7-Methyl-3-oxo-6-octenoyl-CoA. 3-Hydroxy-3-(4-methylpent-3-en-1-yl)glutaryl-CoA <=> 7-Methyl-3-oxo-6-octenoyl-CoA + Acetate (R08090, EC 4.1.3.4). Catalysed by hydroxymethylglutaryl-CoA lyase: GC56T3_1907.
  7-Methyl-3-oxo-6-octenoyl-CoA => 5-Methylhex-4-enoyl-CoA. 7-Methyl-3-oxo-6-octenoyl-CoA + CoA <=> 5-Methylhex-4-enoyl-CoA + Acetyl-CoA (R08091, EC 2.3.1.16). Catalysed by acetyl-CoA acyltransferase: GC56T3_0496, GC56T3_0715, GC56T3_2231.
  (2E)-5-Methylhexa-2,4-dienoyl-CoA => 3-Hydroxy-5-methylhex-4-enoyl-CoA. (2E)-5-Methylhexa-2,4-dienoyl-CoA + H2O <=> 3-Hydroxy-5-methylhex-4-enoyl-CoA (R08093, EC 4.2.1.17). Catalysed by enoyl-CoA hydratase: GC56T3_1489.
  5-Methyl-3-oxo-4-hexenoyl-CoA => 3-Methylcrotonyl-CoA. 5-Methyl-3-oxo-4-hexenoyl-CoA + CoA <=> 3-Methylcrotonyl-CoA + Acetyl-CoA (R08095, EC 2.3.1.16). Catalysed by acetyl-CoA acyltransferase: GC56T3_0496, GC56T3_0715, GC56T3_2231.
  cis-2-Methyl-5-isopropylhexa-2,5-dienoyl-CoA => 3-Hydroxy-2,6-dimethyl-5-methylene-heptanoyl-CoA. cis-2-Methyl-5-isopropylhexa-2,5-dienoyl-CoA + H2O <=> 3-Hydroxy-2,6-dimethyl-5-methylene-heptanoyl-CoA (R06411, EC 4.2.1.17). Catalysed by enoyl-CoA hydratase: GC56T3_1489.
  trans-2-Methyl-5-isopropylhexa-2,5-dienoyl-CoA => 3-Hydroxy-2,6-dimethyl-5-methylene-heptanoyl-CoA. trans-2-Methyl-5-isopropylhexa-2,5-dienoyl-CoA + H2O <=> 3-Hydroxy-2,6-dimethyl-5-methylene-heptanoyl-CoA (R06412, EC 4.2.1.17). Catalysed by enoyl-CoA hydratase: GC56T3_1489.

The pathway described above: Pinene, camphor and geraniol degradation - Geobacillus sp. C56-T3
KEGG pathway gct00907
Class: Metabolism > Metabolism of terpenoids and polyketides
